One subsystem of bin17.fa_assembly.RAST.mdl (vicru93/Community-scale-metabolic-modelling-in-AD), a genome-scale metabolic model of an organism or community that the file does not name: 17 reactions and 32 genes.
The model file names no subsystems; reactions are grouped by the subsystem or pathway that their identifiers have in BiGG, VMH, KEGG or MetaCyc, so a group may be only a fragment of its pathway.

reaction | equation | compartment | EC | gene rule | PMID
ATP:L-aspartate 4-phosphotransferase | ATP + L-Aspartate <=> ADP + 4-Phospho-L-aspartate | cytosol | 2.7.2.4 | bin17.fa_assembly.RAST.CDS.1901_mRNA and bin17.fa_assembly.RAST.CDS.1204 and bin17.fa_assembly.RAST.CDS.1204_mRNA and bin17.fa_assembly.RAST.CDS.2054 and bin17.fa_assembly.RAST.CDS.1901 | -
L-Aspartate-4-semialdehyde:NADP+ oxidoreductase (phosphorylating) | NADPH + H+ + 4-Phospho-L-aspartate => NADP + Phosphate + L-Aspartate4-semialdehyde | cytosol | 1.2.1.11 | bin17.fa_assembly.RAST.CDS.591_mRNA and bin17.fa_assembly.RAST.CDS.591 | -
L-Homoserine:NAD+ oxidoreductase | NAD + L-Homoserine <=> NADH + H+ + L-Aspartate4-semialdehyde | cytosol | 1.1.1.3 | bin17.fa_assembly.RAST.CDS.2054 | -
O-phospho-L-serine phosphohydrolase | H2O + phosphoserine => Phosphate + L-Serine | cytosol | 3.1.3.3 | bin17.fa_assembly.RAST.CDS.1644 and bin17.fa_assembly.RAST.CDS.1644_mRNA | -
L-serine ammonia-lyase | L-Serine => NH3 + Pyruvate | cytosol | 4.3.1.19, 4.3.1.17 | bin17.fa_assembly.RAST.CDS.2199 and bin17.fa_assembly.RAST.CDS.2199_mRNA | -
5,10-Methylenetetrahydrofolate:glycine hydroxymethyltransferase | H2O + Glycine + 5-10-Methylenetetrahydrofolate <=> L-Serine + Tetrahydrofolate | cytosol | 2.1.2.1 | bin17.fa_assembly.RAST.CDS.2068 and bin17.fa_assembly.RAST.CDS.2068_mRNA | -
L-serine hydro-lyase [adding 1-C-(indol-3-yl)glycerol 3-phosphate; L-tryptophan and glyceraldehyde-3-phosphate-forming] | L-Serine + Indoleglycerol phosphate => H2O + L-Tryptophan + Glyceraldehyde3-phosphate | cytosol | 4.2.1.20 | bin17.fa_assembly.RAST.CDS.1945_mRNA and bin17.fa_assembly.RAST.CDS.1945 and bin17.fa_assembly.RAST.CDS.1946_mRNA and bin17.fa_assembly.RAST.CDS.1946 | -
S-aminomethyldihydrolipoylprotein:(6S)-tetrahydrofolate aminomethyltransferase (ammonia-forming) | Tetrahydrofolate + S-Aminomethyldihydrolipoylprotein => NH3 + 5-10-Methylenetetrahydrofolate + Dihydrolipolprotein | cytosol | 2.1.2.10 | bin17.fa_assembly.RAST.CDS.1054 and bin17.fa_assembly.RAST.CDS.313 and bin17.fa_assembly.RAST.CDS.313_mRNA and bin17.fa_assembly.RAST.CDS.1054_mRNA | -
dihydrolipoylprotein:NAD+ oxidoreductase | NAD + Dihydrolipolprotein <=> NADH + H+ + Lipoylprotein | cytosol | 1.8.1.4 | bin17.fa_assembly.RAST.CDS.1791 | -
glycine:lipoylprotein oxidoreductase (decarboxylating and acceptor-aminomethylating) | Glycine + H+ + Lipoylprotein => CO2 + S-Aminomethyldihydrolipoylprotein | cytosol | 1.4.4.2 | bin17.fa_assembly.RAST.CDS.1516 and bin17.fa_assembly.RAST.CDS.1516_mRNA | -
O-phospho-L-homoserine phosphate-lyase (adding water;L-threonine-forming) | H2O + O-Phospho-L-homoserine => Phosphate + L-Threonine | cytosol | 4.2.3.1, 4.2.99.2 | bin17.fa_assembly.RAST.CDS.1982_mRNA and bin17.fa_assembly.RAST.CDS.1982 | -
L-threonine ammonia-lyase (2-oxobutanoate-forming) | L-Threonine => NH3 + 2-Oxobutyrate | cytosol | 4.3.1.19 | bin17.fa_assembly.RAST.CDS.2199 and bin17.fa_assembly.RAST.CDS.2199_mRNA | -
L-Homoserine:NADP+ oxidoreductase | NADP + L-Homoserine => NADPH + H+ + L-Aspartate4-semialdehyde | cytosol | 1.1.1.3 | bin17.fa_assembly.RAST.CDS.2054 | -
3-Phospho-D-glycerate:NAD+ 2-oxidoreductase | NAD + 3-Phosphoglycerate <=> NADH + H+ + 3-Phosphonooxypyruvate | cytosol | 1.1.1.95 | bin17.fa_assembly.RAST.CDS.311_mRNA and bin17.fa_assembly.RAST.CDS.311 | -
Acetyl-CoA:glycine C-acetyltransferase | Acetyl-CoA + Glycine => CoA + L-2-Amino-acetoacetate | cytosol | 2.3.1.29 | bin17.fa_assembly.RAST.CDS.177 and bin17.fa_assembly.RAST.CDS.177_mRNA | -
3-Phosphoserine:2-oxoglutarate aminotransferase | 2-Oxoglutarate + phosphoserine => L-Glutamate + 3-Phosphonooxypyruvate | cytosol | 2.6.1.52 | bin17.fa_assembly.RAST.CDS.312_mRNA and bin17.fa_assembly.RAST.CDS.312 | -
L-serine hydro-lyase (adding hydrogen sulfide, L-cysteine-forming) | H2O + L-Cysteine => L-Serine + H+ + H2S | cytosol | 4.2.1.22 | - | -

Subsystem: Glycine, serine and threonine metabolism